Metabolic pathways - Brenneria izadpanahii (part 5 of 9)
KEGG pathway biz01100
Organism: Brenneria izadpanahii (Prokaryotes > Bacteria > Enterobacteria > Brenneria)
Genes are placed on KEGG's reference pathway by orthology. The organism may not use every step.

Arginine biosynthesis, ornithine => arginine (module M00844, complete in this genome)
1. Carbamoyl phosphate + L-Ornithine <=> L-Citrulline. Carbamoyl phosphate + L-Ornithine <=> Orthophosphate + L-Citrulline (R01398, EC 2.1.3.3). Catalysed by ornithine carbamoyltransferase: argF (HC231_21280).
2. L-Citrulline + L-Aspartate <=> N-(L-Arginino)succinate. ATP + L-Citrulline + L-Aspartate <=> AMP + Diphosphate + N-(L-Arginino)succinate (R01954, EC 6.3.4.5). Catalysed by argininosuccinate synthase: argG (HC231_00315), argG (HC231_00495).
3. N-(L-Arginino)succinate <=> L-Arginine + Fumarate. N-(L-Arginino)succinate <=> Fumarate + L-Arginine (R01086, EC 4.3.2.1). Catalysed by argininosuccinate lyase: argH (HC231_00305), argH (HC231_00595), argH (HC231_01040), argH (HC231_19405).

Cysteine biosynthesis, serine => cysteine (module M00021, complete in this genome)
1. L-Serine <=> O-Acetyl-L-serine. L-Serine + Acetyl-CoA <=> O-Acetyl-L-serine + CoA (R00586, EC 2.3.1.30). Catalysed by serine O-acetyltransferase: cysE (HC231_00980).
2. O-Acetyl-L-serine + Hydrogen sulfide <=> L-Cysteine. O-Acetyl-L-serine + Hydrogen sulfide <=> L-Cysteine + Acetate (R00897, EC 2.5.1.47). Catalysed by cysteine synthase: cysK (HC231_18995).

C10-C20 isoprenoid biosynthesis, bacteria (module M00364, complete in this genome)
1. Dimethylallyl diphosphate + Isopentenyl diphosphate <=> Geranyl diphosphate. Dimethylallyl diphosphate + Isopentenyl diphosphate <=> Diphosphate + Geranyl diphosphate (R01658, EC 2.5.1.1). Catalysed by farnesyl diphosphate synthase: ispA (HC231_17520).
2. Geranyl diphosphate + Isopentenyl diphosphate <=> trans,trans-Farnesyl diphosphate. Geranyl diphosphate + Isopentenyl diphosphate <=> Diphosphate + trans,trans-Farnesyl diphosphate (R02003, EC 2.5.1.10). Catalysed by farnesyl diphosphate synthase: ispA.
3. trans,trans-Farnesyl diphosphate + Isopentenyl diphosphate <=> Geranylgeranyl diphosphate. Reaction R02061. No gene is listed for this step.

Cysteine biosynthesis, homocysteine + serine => cysteine (module M00338, complete in this genome)
1. L-Serine + L-Homocysteine <=> L-Cystathionine. L-Serine + L-Homocysteine <=> L-Cystathionine + H2O (R01290, EC 4.2.1.22). Catalysed by cystathionine beta-synthase: HC231_07500.
2. L-Cystathionine <=> L-Cysteine. L-Cystathionine + H2O <=> L-Cysteine + Ammonia + 2-Oxobutanoate (R01001, EC 4.4.1.1). Catalysed by cystathionine gamma-lyase: HC231_07495.

Glutathione biosynthesis, glutamate => glutathione (module M00118, complete in this genome)
1. L-Glutamate <=> gamma-L-Glutamyl-L-cysteine. ATP + L-Glutamate + L-Cysteine <=> ADP + Orthophosphate + gamma-L-Glutamyl-L-cysteine (R00894, EC 6.3.2.2). Catalysed by glutamate---cysteine ligase: gshA (HC231_05230).
2. gamma-L-Glutamyl-L-cysteine <=> Glutathione. ATP + gamma-L-Glutamyl-L-cysteine + Glycine <=> ADP + Orthophosphate + Glutathione (R00497, EC 6.3.2.3). Catalysed by glutathione synthase: gshB (HC231_03035).

Phosphate acetyltransferase-acetate kinase pathway, acetyl-CoA => acetate (module M00579, complete in this genome)
1. Acetyl-CoA <=> Acetyl phosphate. Acetyl-CoA + Orthophosphate <=> CoA + Acetyl phosphate (R00230, EC 2.3.1.8). Catalysed by phosphate acetyltransferase: pta (HC231_07180).
2. Acetyl phosphate <=> Acetate. ATP + Acetate <=> ADP + Acetyl phosphate (R00315, EC 2.7.2.1). Catalysed by acetate kinase: ackA (HC231_07185).

Glycogen degradation, glycogen => glucose-6P (module M00855, complete in this genome)
1. Starch <=> D-Glucose 1-phosphate. Starch + Orthophosphate <=> Amylose + D-Glucose 1-phosphate (R02111, EC 2.4.1.1). Catalysed by glycogen phosphorylase: glgP (HC231_01715), malP (HC231_01780); 4-alpha-glucanotransferase: malQ (HC231_01785); glycogen debranching enzyme: glgX (HC231_01700).
2. D-Glucose 1-phosphate <=> D-Glucose 6-phosphate (R08639, EC 5.4.2.2). Catalysed by phosphoglucomutase: pgm (HC231_16635).

Proline degradation, proline => glutamate (module M00970, complete in this genome)
1. L-Proline <=> (S)-1-Pyrroline-5-carboxylate. L-Proline + Quinone <=> (S)-1-Pyrroline-5-carboxylate + Hydroquinone (R01253, EC 1.5.5.2). Catalysed by RHH-type transcriptional regulator, proline utilization regulon repressor / proline dehydrogenase / delta 1-pyrroline-5-carboxylate dehydrogenase: putA (HC231_01900).
2. (S)-1-Pyrroline-5-carboxylate <=> L-Glutamate 5-semialdehyde. L-Glutamate 5-semialdehyde <=> (S)-1-Pyrroline-5-carboxylate + H2O (R03314). Non-enzymatic.
3. L-Glutamate 5-semialdehyde <=> L-Glutamate. L-Glutamate 5-semialdehyde + NADP+ + H2O <=> L-Glutamate + NADPH + H+ (R13148, EC 1.2.1.88). Catalysed by RHH-type transcriptional regulator, proline utilization regulon repressor / proline dehydrogenase / delta 1-pyrroline-5-carboxylate dehydrogenase: putA.

UDP-ManNAcA biosynthesis, UDP-GlcNAc => UDP-ManNAcA (module M01014, complete in this genome)
1. UDP-N-acetyl-alpha-D-glucosamine <=> UDP-N-acetyl-D-mannosamine (R00420, EC 5.1.3.14). Catalysed by UDP-N-acetylglucosamine 2-epimerase (non-hydrolysing): wecB (HC231_01285).
2. UDP-N-acetyl-D-mannosamine <=> UDP-N-acetyl-D-mannosaminouronate. UDP-N-acetyl-D-mannosamine + 2 NAD+ + H2O <=> UDP-N-acetyl-D-mannosaminouronate + 2 NADH + 2 H+ (R03317, EC 1.1.1.336). Catalysed by UDP-N-acetyl-D-mannosaminuronic acid dehydrogenase: wecC (HC231_01290).

Cobalamin biosynthesis, anaerobic, uroporphyrinogen III => sirohydrochlorin => cobyrinate a,c-diamide (module M00924, partly present)
1. Uroporphyrinogen III <=> Precorrin 2. Reaction R03194 (cobA, hemX), as in step 6 of module M00846.
2. Precorrin 2 <=> Sirohydrochlorin. Reaction R03947 (cobA), as in step 7 of module M00846.
3. Sirohydrochlorin <=> Cobalt-sirohydrochlorin. Sirohydrochlorin + Cobalt ion <=> Cobalt-sirohydrochlorin + 2 H+ (R05807, EC 4.99.1.3). Catalysed by sirohydrochlorin cobaltochelatase: HC231_16015.
4. Cobalt-sirohydrochlorin <=> Cobalt-factor III. Cobalt-sirohydrochlorin + S-Adenosyl-L-methionine <=> Cobalt-factor III + S-Adenosyl-L-homocysteine (R05808, EC 2.1.1.151). Catalysed by precorrin-2/cobalt-factor-2 C20-methyltransferase: HC231_16010.
5. Cobalt-factor III <=> Cobalt-precorrin 4. S-Adenosyl-L-methionine + Cobalt-factor III + Reduced acceptor <=> S-Adenosyl-L-homocysteine + Cobalt-precorrin 4 + Acceptor (R11580, EC 2.1.1.272). Catalysed by precorrin-3B C17-methyltransferase / cobalt-factor III methyltransferase: HC231_16025.
6. Cobalt-precorrin 4 <=> Cobalt-precorrin 5A. Cobalt-precorrin 4 + S-Adenosyl-L-methionine <=> Cobalt-precorrin 5A + S-Adenosyl-L-homocysteine (R05810, EC 2.1.1.271). Catalysed by precorrin-4/cobalt-precorrin-4 C11-methyltransferase: HC231_16035.
7. Cobalt-precorrin 5A <=> Cobalt-precorrin 5B. Cobalt-precorrin 5A + H2O <=> Cobalt-precorrin 5B + Acetaldehyde (R07772, EC 3.7.1.12). Catalysed by cobalt-precorrin 5A hydrolase: cbiG (HC231_16030).
8. Cobalt-precorrin 5B <=> Cobalt-precorrin 6. Cobalt-precorrin 5B + S-Adenosyl-L-methionine <=> Cobalt-precorrin 6 + S-Adenosyl-L-homocysteine (R07773, EC 2.1.1.195). Catalysed by cobalt-precorrin-5B (C1)-methyltransferase: HC231_16050.
9. Cobalt-precorrin 6 <=> Cobalt-dihydro-precorrin 6. Cobalt-precorrin 6 + NADH + H+ <=> Cobalt-dihydro-precorrin 6 + NAD+ (R05812, EC 1.3.1.106). Catalysed by precorrin-6A/cobalt-precorrin-6A reductase: HC231_16020.
10. Cobalt-dihydro-precorrin 6 <=> Cobalt-precorrin 7. Cobalt-dihydro-precorrin 6 + S-Adenosyl-L-methionine <=> Cobalt-precorrin 7 + S-Adenosyl-L-homocysteine + CO2 (R07774, EC 2.1.1.196). Catalysed by cobalt-precorrin-6B (C15)-methyltransferase: HC231_16040.
11. Cobalt-precorrin 7 <=> Cobalt-precorrin 8. Cobalt-precorrin 7 + S-Adenosyl-L-methionine <=> Cobalt-precorrin 8 + S-Adenosyl-L-homocysteine (R07775, EC 2.1.1.289). Catalysed by cobalt-precorrin-7 (C5)-methyltransferase: HC231_16045.
12. Cobalt-precorrin 8 <=> Cobyrinate (R05814, EC 5.4.99.60). Catalysed by precorrin-8X/cobalt-precorrin-8 methylmutase: HC231_16055.
13. Cobyrinate <=> Cob(II)yrinate a,c diamide. Cobyrinate + 2 L-Glutamine + 2 ATP + 2 H2O <=> Cob(II)yrinate a,c diamide + 2 L-Glutamate + 2 ADP + 2 Orthophosphate (R05815, EC 6.3.5.11). Catalysed by cobyrinic acid a,c-diamide synthase: HC231_16065.

Dicarboxylate-hydroxybutyrate cycle (module M00374, partly present)
1. Acetyl-CoA <=> Pyruvate. Reaction R01196 (porA, HC231_15815, HC231_15825, HC231_15830, nifJ), as in the alternative to steps 1-3 of module M00307.
2. Pyruvate <=> Phosphoenolpyruvate. Reaction R00199. No gene is listed for this step.
3. Phosphoenolpyruvate <=> Oxaloacetate. Orthophosphate + Oxaloacetate <=> H2O + Phosphoenolpyruvate + CO2 (R00345, EC 4.1.1.31). Catalysed by phosphoenolpyruvate carboxylase: ppc (HC231_01020).
4. Oxaloacetate <=> (S)-Malate. Reaction R00342 (mdh), as in step 10 of module M00009.
5. (S)-Malate <=> Fumarate. Reaction R01082 (HC231_18920, HC231_23670, fumC), as in step 9 of module M00009.
6. Fumarate <=> Succinate. Reaction R02164 (sdhA, HC231_16530, sdhC, sdhD, frdA, HC231_03435, HC231_02555, HC231_03450, frdC, HC231_03445, frdD, HC231_03440), as in step 8 of module M00009.
7. Succinate <=> Succinyl-CoA. Reaction R00405 (sucD, sucC), as in step 7 of module M00009.
8. Succinyl-CoA <=> Succinate semialdehyde. Succinyl-CoA + NADPH + H+ <=> Succinate semialdehyde + NADP+ + CoA (R09280, EC 1.2.1.76). Catalysed by succinate-semialdehyde dehydrogenase: HC231_15390.
9. Succinate semialdehyde <=> 4-Hydroxybutanoic acid. Reaction R09281. No gene is listed for this step.
10. 4-Hydroxybutanoic acid <=> 4-Hydroxybutyryl-CoA. Reaction R09279. No gene is listed for this step.
11. 4-Hydroxybutyryl-CoA <=> Crotonoyl-CoA. 4-Hydroxybutyryl-CoA <=> Crotonoyl-CoA + H2O (R10782, EC 4.2.1.120). Catalysed by 4-hydroxybutyryl-CoA dehydratase / vinylacetyl-CoA-Delta-isomerase: HC231_14560.
12. Crotonoyl-CoA <=> (S)-3-Hydroxybutanoyl-CoA. Reaction R03026 (fadJ), as in step 26 of module M00087.
13. (S)-3-Hydroxybutanoyl-CoA <=> Acetoacetyl-CoA. Reaction R01975 (fadJ), as in step 27 of module M00087.
14. Acetoacetyl-CoA <=> Acetyl-CoA. Reaction R00238 (HC231_14515, HC231_14805, HC231_14830, fadA, fadI), as in step 28 of module M00087.

Pentose phosphate pathway (Pentose phosphate cycle) (module M00004, partly present)
1. beta-D-Glucose 6-phosphate <=> D-Glucono-1,5-lactone 6-phosphate. Reaction R02736 (zwf), as in step 1 of module M00006. Alternatively: Reaction R10907 (zwf), as in step 1 of module M00006.
2. D-Glucono-1,5-lactone 6-phosphate <=> 6-Phospho-D-gluconate. Reaction R02035 (pgl), as in step 2 of module M00006.
3. 6-Phospho-D-gluconate <=> D-Ribulose 5-phosphate. Reaction R01528 (gndA), as in step 3 of module M00006. Alternatively: Reaction R10221 (gndA), as in step 3 of module M00006.
4. D-Ribulose 5-phosphate <=> D-Xylulose 5-phosphate (R01529, EC 5.1.3.1). Catalysed by ribulose-phosphate 3-epimerase: rpe (HC231_01995).
5. From the product of step 3: D-Ribulose 5-phosphate <=> D-Ribose 5-phosphate. Reaction R01056. No gene is listed for this step.
6. D-Ribose 5-phosphate + D-Xylulose 5-phosphate <=> Sedoheptulose 7-phosphate + D-Glyceraldehyde 3-phosphate. Sedoheptulose 7-phosphate + D-Glyceraldehyde 3-phosphate <=> D-Ribose 5-phosphate + D-Xylulose 5-phosphate (R01641, EC 2.2.1.1). Catalysed by transketolase: tkt (HC231_03075), HC231_14590, HC231_14595.
7. Sedoheptulose 7-phosphate + D-Glyceraldehyde 3-phosphate <=> D-Erythrose 4-phosphate + D-Fructose 6-phosphate (R08575, EC 2.2.1.2). Catalysed by transaldolase: tal (HC231_03215).
8. D-Erythrose 4-phosphate + D-Xylulose 5-phosphate <=> D-Fructose 6-phosphate + D-Glyceraldehyde 3-phosphate. D-Fructose 6-phosphate + D-Glyceraldehyde 3-phosphate <=> D-Erythrose 4-phosphate + D-Xylulose 5-phosphate (R01067, EC 2.2.1.1). Catalysed by transketolase: tkt, HC231_14590, HC231_14595.
9. D-Fructose 6-phosphate <=> alpha-D-Glucose 6-phosphate. Reaction R13199 (pgi, HC231_15495, HC231_15500), as in step 2 of module M00001.
10. alpha-D-Glucose 6-phosphate <=> beta-D-Glucose 6-phosphate (R02739, EC 5.1.3.15, 5.3.1.9). Catalysed by glucose-6-phosphate 1-epimerase: HC231_10575; glucose-6-phosphate isomerase: pgi; glucose-6-phosphate isomerase, archaeal: HC231_15495, HC231_15500.

Reductive pentose phosphate cycle (Calvin cycle) (module M00165, partly present)
1. CO2 + D-Ribulose 1,5-bisphosphate <=> 3-Phospho-D-glycerate. Reaction R00024. No gene is listed for this step.
2. 3-Phospho-D-glycerate <=> 3-Phospho-D-glyceroyl phosphate. Reaction R01512 (pgk), as in step 7 of module M00001.
3. 3-Phospho-D-glyceroyl phosphate <=> D-Glyceraldehyde 3-phosphate. Reaction R01061 (gap, gapA), as in step 6 of module M00001.
4. D-Glyceraldehyde 3-phosphate <=> Glycerone phosphate. Reaction R01015 (tpiA), as in step 5 of module M00001.
5. D-Glyceraldehyde 3-phosphate + Glycerone phosphate <=> D-Fructose 1,6-bisphosphate. Reaction R01068 (fbaA, fbaB), as in step 4 of module M00001.
6. D-Fructose 1,6-bisphosphate <=> D-Fructose 6-phosphate. Reaction R00762 (glpX, fbp), as in step 8 of module M00003.
7. D-Fructose 6-phosphate + D-Glyceraldehyde 3-phosphate <=> D-Erythrose 4-phosphate + D-Xylulose 5-phosphate. Reaction R01067 (tkt, HC231_14590, HC231_14595), as in step 8 of module M00004.
8. D-Erythrose 4-phosphate + Glycerone phosphate <=> Sedoheptulose 1,7-bisphosphate. Sedoheptulose 1,7-bisphosphate <=> Glycerone phosphate + D-Erythrose 4-phosphate (R01829, EC 4.1.2.13). Catalysed by fructose-bisphosphate aldolase, class II: fbaA; fructose-bisphosphate aldolase, class I: fbaB.
9. From the product of step 7: D-Erythrose 4-phosphate + D-Fructose 6-phosphate <=> Sedoheptulose 7-phosphate + D-Glyceraldehyde 3-phosphate. Reaction R08575 (tal), as in step 7 of module M00004.
10. From the product of step 8: Sedoheptulose 1,7-bisphosphate <=> Sedoheptulose 7-phosphate. Reaction R01845. No gene is listed for this step.
11. Sedoheptulose 7-phosphate + D-Glyceraldehyde 3-phosphate <=> D-Ribose 5-phosphate + D-Xylulose 5-phosphate. Reaction R01641 (tkt, HC231_14590, HC231_14595), as in step 6 of module M00004.
12. D-Ribose 5-phosphate <=> D-Ribulose 5-phosphate. Reaction R01056. No gene is listed for this step.
13. From the product of step 11: D-Xylulose 5-phosphate <=> D-Ribulose 5-phosphate. Reaction R01529 (rpe), as in step 4 of module M00004.
14. D-Ribulose 5-phosphate <=> D-Ribulose 1,5-bisphosphate. ATP + D-Ribulose 5-phosphate <=> ADP + D-Ribulose 1,5-bisphosphate (R01523, EC 2.7.1.19). Catalysed by phosphoribulokinase: HC231_02095.

Cobalamin biosynthesis, aerobic, uroporphyrinogen III => precorrin 2 => cobyrinate a,c-diamide (module M00925, partly present)
1. Uroporphyrinogen III <=> Precorrin 2. Reaction R03194 (cobA, hemX), as in step 6 of module M00846.
2. Precorrin 2 <=> Precorrin 3A. S-Adenosyl-L-methionine + Precorrin 2 <=> S-Adenosyl-L-homocysteine + Precorrin 3A + H+ (R03948, EC 2.1.1.130). Catalysed by precorrin-2/cobalt-factor-2 C20-methyltransferase: HC231_16010.
3. Precorrin 3A <=> Precorrin 3B. Reaction R05217. No gene is listed for this step.
4. Precorrin 3B <=> Precorrin 4. S-Adenosyl-L-methionine + Precorrin 3B <=> S-Adenosyl-L-homocysteine + Precorrin 4 (R05180, EC 2.1.1.131). Catalysed by precorrin-3B C17-methyltransferase / cobalt-factor III methyltransferase: HC231_16025.
5. Precorrin 4 <=> Precorrin 5. S-Adenosyl-L-methionine + Precorrin 4 <=> S-Adenosyl-L-homocysteine + Precorrin 5 (R05181, EC 2.1.1.133). Catalysed by precorrin-4/cobalt-precorrin-4 C11-methyltransferase: HC231_16035.
6. Precorrin 5 <=> Precorrin 6X. Reaction R05219. No gene is listed for this step.
7. Precorrin 6X <=> Precorrin 6Y. Precorrin 6Y + NADP+ <=> Precorrin 6X + NADPH + H+ (R05150, EC 1.3.1.54). Catalysed by precorrin-6A/cobalt-precorrin-6A reductase: HC231_16020.
8. Precorrin 6Y <=> Precorrin 8X. Reaction R05149. No gene is listed for this step.
9. Precorrin 8X <=> Hydrogenobyrinate (R05177, EC 5.4.99.61). Catalysed by precorrin-8X/cobalt-precorrin-8 methylmutase: HC231_16055.
10. Hydrogenobyrinate <=> Hydrogenobyrinate a,c diamide. Hydrogenobyrinate + 2 L-Glutamine + 2 ATP + 2 H2O <=> Hydrogenobyrinate a,c diamide + 2 Orthophosphate + 2 L-Glutamate + 2 ADP (R05224, EC 6.3.5.9). Catalysed by cobyrinic acid a,c-diamide synthase: HC231_16065.
11. Hydrogenobyrinate a,c diamide <=> Cob(II)yrinate a,c diamide. Reaction R05227. No gene is listed for this step.

Shikimate pathway, phosphoenolpyruvate + erythrose-4P => chorismate (module M00022, partly present)
1. Phosphoenolpyruvate + D-Erythrose 4-phosphate <=> 2-Dehydro-3-deoxy-D-arabino-heptonate 7-phosphate. Phosphoenolpyruvate + D-Erythrose 4-phosphate + H2O <=> 2-Dehydro-3-deoxy-D-arabino-heptonate 7-phosphate + Orthophosphate (R01826, EC 2.5.1.54). Catalysed by 3-deoxy-7-phosphoheptulonate synthase: HC231_05280, HC231_13265, aroG (HC231_16410).
2. 2-Dehydro-3-deoxy-D-arabino-heptonate 7-phosphate <=> 3-Dehydroquinate. 2-Dehydro-3-deoxy-D-arabino-heptonate 7-phosphate <=> 3-Dehydroquinate + Orthophosphate (R03083, EC 4.2.3.4). Catalysed by 3-dehydroquinate synthase: aroB (HC231_01980).
3. 3-Dehydroquinate <=> 3-Dehydroshikimate. 3-Dehydroquinate <=> 3-Dehydroshikimate + H2O (R03084, EC 4.2.1.10). Catalysed by 3-dehydroquinate dehydratase I: aroD (HC231_04875); 3-dehydroquinate dehydratase II: aroQ (HC231_22075).
4. 3-Dehydroshikimate <=> Shikimate. Shikimate + NADP+ <=> 3-Dehydroshikimate + NADPH + H+ (R02413, EC 1.1.1.25, 1.1.1.282). Catalysed by shikimate dehydrogenase: aroE (HC231_02405); quinate/shikimate dehydrogenase: ydiB (HC231_04870).
5. Shikimate <=> Shikimate 3-phosphate. ATP + Shikimate <=> ADP + Shikimate 3-phosphate (R02412, EC 2.7.1.71). Catalysed by shikimate kinase: aroK (HC231_01975), aroL (HC231_17670).
6. Shikimate 3-phosphate <=> 5-O-(1-Carboxyvinyl)-3-phosphoshikimate. Reaction R03460. No gene is listed for this step.
7. 5-O-(1-Carboxyvinyl)-3-phosphoshikimate <=> Chorismate. 5-O-(1-Carboxyvinyl)-3-phosphoshikimate <=> Chorismate + Orthophosphate (R01714, EC 4.2.3.5). Catalysed by chorismate synthase: aroC (HC231_07015).

Cysteine biosynthesis, methionine => cysteine (module M00609, partly present)
1. L-Methionine <=> S-Adenosyl-L-methionine. Reaction R00177 (metK), as in step 1 of module M00034.
2. S-Adenosyl-L-methionine <=> S-Adenosyl-L-homocysteine. Reaction R10404. No gene is listed for this step.
3. S-Adenosyl-L-homocysteine <=> S-Ribosyl-L-homocysteine. S-Adenosyl-L-homocysteine + H2O <=> S-Ribosyl-L-homocysteine + Adenine (R00194, EC 3.2.2.9). Catalysed by adenosylhomocysteine nucleosidase: mtnN.
4. S-Ribosyl-L-homocysteine <=> L-Homocysteine. S-Ribosyl-L-homocysteine <=> (S)-4,5-Dihydroxypentane-2,3-dione + L-Homocysteine (R01291, EC 4.4.1.21). Catalysed by S-ribosylhomocysteine lyase: HC231_01860, luxS (HC231_05235).
5. L-Homocysteine <=> L-Cystathionine. Reaction R10305. No gene is listed for this step.
6. L-Cystathionine <=> L-Cysteine. Reaction R01001 (HC231_07495), as in step 2 of module M00338.

Adenine ribonucleotide degradation, AMP => Urate (module M00958, partly present)
1. AMP <=> IMP. Reaction R00181. No gene is listed for this step.
2. IMP <=> Inosine. IMP + H2O <=> Inosine + Orthophosphate (R01126, EC 3.1.3.5, 3.1.3.-). Catalysed by 5'-nucleotidase / UDP-sugar diphosphatase: HC231_17230; GMP/IMP 5'-nucleotidase: yrfG (HC231_01930).
3. From the substrate of step 1: AMP <=> Adenosine. AMP + H2O <=> Adenosine + Orthophosphate (R00183, EC 3.1.3.5). Catalysed by 5'-nucleotidase / UDP-sugar diphosphatase: HC231_17230.
4. Adenosine <=> Inosine. Adenosine + H2O <=> Inosine + Ammonia (R01560, EC 3.5.4.4). Catalysed by adenosine deaminase: add (HC231_10935); purine-nucleoside/S-methyl-5'-thioadenosine phosphorylase / adenosine deaminase: pgeF.
5. Inosine <=> Hypoxanthine. Inosine + Orthophosphate <=> Hypoxanthine + alpha-D-Ribose 1-phosphate (R01863, EC 2.4.2.1). Catalysed by purine-nucleoside phosphorylase: xapA (HC231_18835); purine-nucleoside phosphorylase: deoD (HC231_20085); purine-nucleoside/S-methyl-5'-thioadenosine phosphorylase / adenosine deaminase: pgeF; purine/pyrimidine-nucleoside phosphorylase: ppnP (HC231_17665).
6. Hypoxanthine <=> Xanthine. Reaction R01768 or R01769. No gene is listed for this step.
7. Xanthine <=> Urate. Reaction R02103 or R02107. No gene is listed for this step.

GABA (gamma-Aminobutyrate) shunt (module M00027, partly present)
1. L-Glutamate <=> 4-Aminobutanoate. Reaction R00261. No gene is listed for this step.
2. 4-Aminobutanoate <=> Succinate semialdehyde. 4-Aminobutanoate + 2-Oxoglutarate <=> Succinate semialdehyde + L-Glutamate (R01648, EC 2.6.1.19). Catalysed by 4-aminobutyrate aminotransferase: HC231_11555.
3. Succinate semialdehyde <=> Succinate. Succinate semialdehyde + NAD+ + H2O <=> Succinate + NADH + H+ (R00713, EC 1.2.1.16). Catalysed by succinate-semialdehyde dehydrogenase / glutarate-semialdehyde dehydrogenase: HC231_10120, HC231_11550. Alternatively: Succinate semialdehyde + NADP+ + H2O <=> Succinate + NADPH + H+ (R00714, EC 1.2.1.16, 1.2.1.79). Catalysed by succinate-semialdehyde dehydrogenase / glutarate-semialdehyde dehydrogenase: HC231_10120, HC231_11550.

C1-unit interconversion, prokaryotes (module M00140, partly present)
1. Tetrahydrofolate <=> 5,10-Methylenetetrahydrofolate. 5,10-Methylenetetrahydrofolate + Glycine + H2O <=> Tetrahydrofolate + L-Serine (R00945, EC 2.1.2.1). Catalysed by glycine hydroxymethyltransferase: HC231_05920, HC231_06890, HC231_15800.
2. 5,10-Methylenetetrahydrofolate <=> 5,10-Methenyltetrahydrofolate. 5,10-Methylenetetrahydrofolate + NADP+ <=> 5,10-Methenyltetrahydrofolate + NADPH (R01220, EC 1.5.1.5). Catalysed by methylenetetrahydrofolate dehydrogenase (NADP+) / methenyltetrahydrofolate cyclohydrolase: folD (HC231_06760).
3. 5,10-Methenyltetrahydrofolate <=> 10-Formyltetrahydrofolate. 5,10-Methenyltetrahydrofolate + H2O <=> 10-Formyltetrahydrofolate + H+ (R01655, EC 3.5.4.9). Catalysed by methylenetetrahydrofolate dehydrogenase (NADP+) / methenyltetrahydrofolate cyclohydrolase: folD.
4. 10-Formyltetrahydrofolate <=> Tetrahydrofolate. Reaction R00943. No gene is listed for this step.

Isoleucine biosynthesis, pyruvate => 2-oxobutanoate (module M00535, partly present)
1. Pyruvate <=> (R)-2-Methylmalate. Reaction R07399. No gene is listed for this step.
2. (R)-2-Methylmalate <=> 2-Methylmaleate. (R)-2-Methylmalate <=> 2-Methylmaleate + H2O (R03896, EC 4.2.1.35). Catalysed by 3-isopropylmalate/(R)-2-methylmalate dehydratase large subunit: leuC; 3-isopropylmalate/(R)-2-methylmalate dehydratase small subunit: leuD.
3. 2-Methylmaleate <=> D-erythro-3-Methylmalate. 2-Methylmaleate + H2O <=> D-erythro-3-Methylmalate (R03898, EC 4.2.1.35). Catalysed by 3-isopropylmalate/(R)-2-methylmalate dehydratase large subunit: leuC; 3-isopropylmalate/(R)-2-methylmalate dehydratase small subunit: leuD.
4. D-erythro-3-Methylmalate <=> 2-Oxobutanoate. 2-Oxobutanoate + CO2 + NADH + H+ <=> D-erythro-3-Methylmalate + NAD+ (R00994, EC 1.1.1.85). Catalysed by 3-isopropylmalate dehydrogenase: leuB.

Assimilatory nitrate reduction, nitrate => ammonia (module M00531, partly present)
1. Nitrate <=> Nitrite. Reaction R00791 or R00794 or R00796 or R00798. No gene is listed for this step.
2. Nitrite <=> Ammonia. Ammonia + 3 NAD+ + 2 H2O <=> Nitrite + 3 NADH + 3 H+ (R00787, EC 1.7.1.4). Catalysed by nitrite reductase [NAD(P)H]: nirD (HC231_12730). Alternatively: Ammonia + 3 NADP+ + 2 H2O <=> Nitrite + 3 NADPH + 3 H+ (R00789, EC 1.7.1.4). Catalysed by nitrite reductase [NAD(P)H]: nirD.

Guanine ribonucleotide degradation, GMP => Urate (module M00959, partly present)
1. GMP <=> Guanosine. GMP + H2O <=> Guanosine + Orthophosphate (R01227, EC 3.1.3.5, 3.1.3.-). Catalysed by 5'-nucleotidase / UDP-sugar diphosphatase: HC231_17230; GMP/IMP 5'-nucleotidase: yrfG.
2. Guanosine <=> Guanine. Guanosine + Orthophosphate <=> Guanine + alpha-D-Ribose 1-phosphate (R02147, EC 2.4.2.1). Catalysed by purine-nucleoside phosphorylase: xapA; purine-nucleoside phosphorylase: deoD; purine-nucleoside/S-methyl-5'-thioadenosine phosphorylase / adenosine deaminase: pgeF; purine/pyrimidine-nucleoside phosphorylase: ppnP.
3. Guanine <=> Xanthine. Reaction R01676. No gene is listed for this step.
4. Xanthine <=> Urate. Reaction R02103 or R02107. No gene is listed for this step.

GDP-DDmanHep biosynthesis, sedoheptulose-7P => GDP-DDmanHep (module M01028, partly present)
1. Sedoheptulose 7-phosphate <=> D-glycero-alpha-D-manno-Heptose 7-phosphate (R09769, EC 5.3.1.28). Catalysed by D-sedoheptulose 7-phosphate isomerase: lpcA.
2. D-glycero-alpha-D-manno-Heptose 7-phosphate <=> D-glycero-alpha-D-manno-Heptose 1,7-bisphosphate. Reaction R09770. No gene is listed for this step.
3. D-glycero-alpha-D-manno-Heptose 1,7-bisphosphate <=> D-glycero-alpha-D-manno-Heptose 1-phosphate. D-glycero-alpha-D-manno-Heptose 1,7-bisphosphate + H2O <=> D-glycero-alpha-D-manno-Heptose 1-phosphate + Orthophosphate (R09771, EC 3.1.3.83). Catalysed by D-glycero-D-manno-heptose 1,7-bisphosphate phosphatase: gmhB.
4. D-glycero-alpha-D-manno-Heptose 1-phosphate <=> GDP-D-glycero-alpha-D-manno-heptose. Reaction R09772. No gene is listed for this step.

Further reactions
- 3-Oxopropanoate <=> 3-Hydroxypropanoate. 3-Hydroxypropanoate + NADP+ <=> 3-Oxopropanoate + NADPH + H+ (R09289, EC 1.1.1.-). Catalysed by 3-hydroxy acid dehydrogenase / malonic semialdehyde reductase: ydfG (HC231_11010).
- 3-Hydroxypropionyl-CoA <=> Propenoyl-CoA. 3-Hydroxypropionyl-CoA <=> Propenoyl-CoA + H2O (R03045, EC 4.2.1.17). Catalysed by 3-hydroxyacyl-CoA dehydrogenase / enoyl-CoA hydratase / 3-hydroxybutyryl-CoA epimerase: fadJ.
- Propenoyl-CoA <=> Propanoyl-CoA. Propanoyl-CoA + NADP+ <=> Propenoyl-CoA + NADPH + H+ (R00919, EC 1.3.1.-). Catalysed by acrylyl-CoA reductase (NADPH): HC231_15610.
- 2-Hydroxymuconate <=> gamma-Oxalocrotonate (R03966, EC 5.3.2.6). Catalysed by 4-oxalocrotonate tautomerase: HC231_22860.
- Acetaldehyde <=> Acetyl-CoA. Acetaldehyde + CoA + NAD+ <=> Acetyl-CoA + NADH + H+ (R00228, EC 1.2.1.10). Catalysed by aldehyde dehydrogenase: HC231_14860; acetaldehyde dehydrogenase / alcohol dehydrogenase: adhE (HC231_03460), adhE (HC231_10685).
- 2-Hydroxy-5-methyl-cis,cis-muconate <=> 2-Oxo-5-methyl-cis-muconate (R05389, EC 5.3.2.6). Catalysed by 4-oxalocrotonate tautomerase: HC231_22860.
- 3-Oxo-OPC8-CoA <=> OPC6-CoA. OPC6-CoA + Acetyl-CoA <=> CoA + 3-Oxo-OPC8-CoA (R07891, EC 2.3.1.16). Catalysed by acetyl-CoA acyltransferase: fadA, fadI.
- 3-Oxo-OPC6-CoA <=> OPC4-CoA. OPC4-CoA + Acetyl-CoA <=> CoA + 3-Oxo-OPC6-CoA (R07895, EC 2.3.1.16). Catalysed by acetyl-CoA acyltransferase: fadA, fadI.
- 3-Oxo-OPC4-CoA <=> (+)-7-Isojasmonic acid CoA. (+)-7-Isojasmonic acid CoA + Acetyl-CoA <=> CoA + 3-Oxo-OPC4-CoA (R07899, EC 2.3.1.16). Catalysed by acetyl-CoA acyltransferase: fadA, fadI.
- Fumarate <=> Succinate. Succinate + NAD+ <=> Fumarate + NADH + H+ (R00402, EC 1.3.1.6). Catalysed by fumarate reductase (NADH): HC231_23680.
- 2-Oxoglutarate + Acetyl-CoA <=> (R)-2-Hydroxybutane-1,2,4-tricarboxylate. Acetyl-CoA + H2O + 2-Oxoglutarate <=> (R)-2-Hydroxybutane-1,2,4-tricarboxylate + CoA (R00271, EC 2.3.3.14). Catalysed by homocitrate synthase NifV: nifV (HC231_11325).
- 2-Oxoglutarate <=> L-Glutamate. L-Glutamate + NADP+ + H2O <=> 2-Oxoglutarate + Ammonia + NADPH + H+ (R00248, EC 1.4.1.13). Catalysed by glutamate synthase (NADPH) large chain: gltB (HC231_21855); glutamate synthase (NADPH) small chain: HC231_21860.
- trans-Anhydromevalonate 5-phosphate <=> Isopentenyl phosphate. trans-Anhydromevalonate 5-phosphate <=> Isopentenyl phosphate + CO2 (R12895, EC 4.1.1.126). Catalysed by flavin prenyltransferase: HC231_07120, HC231_12250, HC231_12400.
- 5-Oxopentanoate <=> Glutarate. 5-Oxopentanoate + NAD+ + H2O <=> Glutarate + NADH + H+ (R02401, EC 1.2.1.20). Catalysed by succinate-semialdehyde dehydrogenase / glutarate-semialdehyde dehydrogenase: HC231_10120, HC231_11550.
- L-Lysine <=> D-Lysine (R00460, EC 5.1.1.10). Catalysed by amino-acid racemase: HC231_16865.
- Delta1-Piperideine-2-carboxylate <=> L-Pipecolate. L-Pipecolate + NADP+ <=> Delta1-Piperideine-2-carboxylate + NADPH + H+ (R02203, EC 1.5.1.1). Catalysed by 1-piperideine-2-carboxylate/1-pyrroline-2-carboxylate reductase [NAD(P)H]: HC231_23665.
- L-2-Aminoadipate <=> 2-Oxoadipate. L-2-Aminoadipate + 2-Oxoglutarate <=> 2-Oxoadipate + L-Glutamate (R01939, EC 2.6.1.39). Catalysed by 2-aminoadipate transaminase: HC231_11720.
- (R)-2-Hydroxyglutarate <=> 2-Oxoglutarate (R13036, EC 1.1.-.-). Catalysed by (R)-2-hydroxyglutarate dehydrogenase: HC231_13235.
- Hydroxypyruvate <=> D-Glycerate. D-Glycerate + NAD+ <=> Hydroxypyruvate + NADH + H+ (R01388, EC 1.1.1.81). Catalysed by glyoxylate/hydroxypyruvate/2-ketogluconate reductase: ghrB (HC231_00365).
- D-Glycerate <=> 2-Phospho-D-glycerate. D-Glycerate + ATP <=> 2-Phospho-D-glycerate + ADP (R08572, EC 2.7.1.165). Catalysed by glycerate 2-kinase: HC231_04480, HC231_14665.
- 2-Phosphoglycolate <=> Glycolate. 2-Phosphoglycolate + H2O <=> Glycolate + Orthophosphate (R01334, EC 3.1.3.18). Catalysed by phosphoglycolate phosphatase: HC231_02000, HC231_12825.
- Glyoxylate + L-Glutamate <=> 2-Oxoglutarate + Glycine. Glycine + 2-Oxoglutarate <=> Glyoxylate + L-Glutamate (R00372, EC 2.6.1.-). Catalysed by 2-aminoadipate transaminase: HC231_11720.
- Glyoxylate <=> Glycine. L-Alanine + Glyoxylate <=> Pyruvate + Glycine (R00369, EC 2.6.1.-). Catalysed by 2-aminoadipate transaminase: HC231_11720.
- Hydroxypyruvate <=> D-Glycerate. D-Glycerate + NADP+ <=> Hydroxypyruvate + NADPH + H+ (R01392, EC 1.1.1.79, 1.1.1.81). Catalysed by glyoxylate/hydroxypyruvate/2-ketogluconate reductase: ghrB.
- 2-epi-5-epi-Valiolone 7-phosphate <=> 5-epi-Valiolone 7-phosphate (R11081, EC 5.1.3.35). Catalysed by 2-epi-5-epi-valiolone 7-phosphate 2-epimerase: HC231_14635.
- Uridine <=> alpha-D-Ribose 1-phosphate. Uridine + Orthophosphate <=> Uracil + alpha-D-Ribose 1-phosphate (R01876, EC 2.4.2.2, 2.4.2.3). Catalysed by uridine phosphorylase: udp (HC231_01010); purine/pyrimidine-nucleoside phosphorylase: ppnP.
- D-Ribulose 1-phosphate <=> Glycerone phosphate. D-Ribulose 1-phosphate <=> Glycerone phosphate + Glycolaldehyde (R12696, EC 4.1.2.17). Catalysed by L-fuculose-phosphate aldolase: HC231_15310.
- Phenylacetic acid <=> Phenylacetyl-CoA. ATP + Phenylacetic acid + CoA <=> AMP + Diphosphate + Phenylacetyl-CoA (R02539, EC 6.2.1.30). Catalysed by phenylacetate-CoA ligase: HC231_15835.
- 5-Carboxy-2-pentenoyl-CoA <=> (3S)-3-Hydroxyadipyl-CoA. 5-Carboxy-2-pentenoyl-CoA + H2O <=> (3S)-3-Hydroxyadipyl-CoA (R06942, EC 4.2.1.17). Catalysed by 3-hydroxyacyl-CoA dehydrogenase / enoyl-CoA hydratase / 3-hydroxybutyryl-CoA epimerase: fadJ.
- (3S)-3-Hydroxyadipyl-CoA <=> 3-Oxoadipyl-CoA. (3S)-3-Hydroxyadipyl-CoA + NAD+ <=> 3-Oxoadipyl-CoA + NADH + H+ (R06941, EC 1.1.1.157, 1.1.1.35). Catalysed by 3-hydroxybutyryl-CoA dehydrogenase: HC231_14510; 3-hydroxyacyl-CoA dehydrogenase / enoyl-CoA hydratase / 3-hydroxybutyryl-CoA epimerase: fadJ.
